One subsystem of AGORA2 Acinetobacter pittii ANC 4050, a genome-scale metabolic model of Acinetobacter pittii ANC 4050, version 2.01: 320 reactions (part 2 of 2).

157. Glycyl-L-tyrosine transport via ABC system, periplasmatic
   ATP [cytosol] + Glycyl-L-tyrosine [periplasm] + H2O [cytosol] -> ADP [cytosol] + Glycyl-L-tyrosine [cytosol] + H+ [cytosol] + phosphate [cytosol]

158. Glycine diffusion extracellular to periplasm
   Glycine [extracellular space] <-> Glycine [periplasm]

159. Glycine Reversible Transport via Proton Symport, periplasmatic
   Glycine [periplasm] + H+ [periplasm] <-> Glycine [cytosol] + H+ [cytosol]

160. Water diffusion extracellular to periplasm
   H2O [extracellular space] <-> H2O [periplasm]

161. H2O Transport via Diffusion, periplasmatic
   H2O [periplasm] <-> H2O [cytosol]

162. Malonate diffusion extracellular to periplasm
   Malonate [extracellular space] <-> Malonate [periplasm]

163. Transport of malonate [extraorganism-cytosol](secondary symport), periplasmatic
   Malonate [periplasm] + Sodium [periplasm] <-> Malonate [cytosol] + Sodium [cytosol]

164. Hexadecanoate (n-C16:0) diffusion extracellular to periplasm
   Hexadecanoate (n-C16:0) [extracellular space] <-> Hexadecanoate (n-C16:0) [periplasm]

165. Hexadecanoate transport via proton symport, periplasmatic
   H+ [periplasm] + Hexadecanoate (n-C16:0) [periplasm] -> H+ [cytosol] + Hexadecanoate (n-C16:0) [cytosol]

166. hexanesulfonate diffusion extracellular to periplasm
   hexanesulfonate [extracellular space] <-> hexanesulfonate [periplasm]

167. hexanesulfonate transport via ABC system, periplasmatic
   ATP [cytosol] + H2O [cytosol] + hexanesulfonate [periplasm] -> ADP [cytosol] + H+ [cytosol] + hexanesulfonate [cytosol] + phosphate [cytosol]

168. Mercury (Hg+2) ABC transporter, periplasmatic
   ATP [cytosol] + H2O [cytosol] + Hg2+ [cytosol] -> ADP [cytosol] + H+ [cytosol] + Hg2+ [periplasm] + phosphate [cytosol]

169. Hg2+ diffusion extracellular to periplasm
   Hg2+ [extracellular space] <-> Hg2+ [periplasm]

170. L-histidine diffusion extracellular to periplasm
   L-histidine [extracellular space] <-> L-histidine [periplasm]

171. Transport of L-Histidine by Y+ Transporter, periplasmatic
   L-histidine [cytosol] <-> L-histidine [periplasm]

172. L-histidine transport via ABC system, periplasmatic, EC 3.6.3.21
   ATP [cytosol] + H2O [cytosol] + L-histidine [periplasm] -> ADP [cytosol] + H+ [cytosol] + L-histidine [cytosol] + phosphate [cytosol]

173. L histidine transport in via proton symport, periplasmatic
   H+ [periplasm] + L-histidine [periplasm] -> H+ [cytosol] + L-histidine [cytosol]

174. Hypoxanthine diffusion extracellular to periplasm
   Hypoxanthine [extracellular space] <-> Hypoxanthine [periplasm]

175. Hypoxanthine Transport, periplasmatic
   Hypoxanthine [periplasm] <-> Hypoxanthine [cytosol]

176. proton diffusion extracellular to periplasm
   H+ [extracellular space] <-> H+ [periplasm]

177. L-isoleucine diffusion extracellular to periplasm
   L-isoleucine [extracellular space] <-> L-isoleucine [periplasm]

178. L-isoleucine reversible transport via proton symport, periplasmatic
   H+ [periplasm] + L-isoleucine [periplasm] <-> H+ [cytosol] + L-isoleucine [cytosol]

179. Transport of L-Isoleucine  via Sodium Symport, periplasmatic
   L-isoleucine [periplasm] + Sodium [periplasm] -> L-isoleucine [cytosol] + Sodium [cytosol]

180. Isethionic acid diffusion extracellular to periplasm
   Isethionic acid [extracellular space] <-> Isethionic acid [periplasm]

181. isethionate transport via ABC system, periplasmatic
   ATP [cytosol] + H2O [cytosol] + Isethionic acid [periplasm] -> ADP [cytosol] + H+ [cytosol] + Isethionic acid [cytosol] + phosphate [cytosol]

182. D-lactate diffusion extracellular to periplasm
   D-lactate [extracellular space] <-> D-lactate [periplasm]

183. D-Lactate Transport via Proton Symport, periplasmatic
   H+ [periplasm] + D-lactate [periplasm] <-> H+ [cytosol] + D-lactate [cytosol]

184. L-lactate diffusion extracellular to periplasm
   L-lactate [extracellular space] <-> L-lactate [periplasm]

185. L-Lactate Reversible Transport via Proton Symport, periplasmatic
   H+ [periplasm] + L-lactate [periplasm] <-> H+ [cytosol] + L-lactate [cytosol]

186. L-cysteate(1-) diffusion extracellular to periplasm
   L-cysteate(1-) [extracellular space] <-> L-cysteate(1-) [periplasm]

187. L-cysteate transport via ABC system, periplasmatic
   L-cysteate(1-) [periplasm] + ATP [cytosol] + H2O [cytosol] -> L-cysteate(1-) [cytosol] + ADP [cytosol] + H+ [cytosol] + phosphate [cytosol]

188. L-leucine diffusion extracellular to periplasm
   L-leucine [extracellular space] <-> L-leucine [periplasm]

189. L-leucine reversible transport via proton symport, periplasmatic
   H+ [periplasm] + L-leucine [periplasm] <-> H+ [cytosol] + L-leucine [cytosol]

190. Transport of L-Leucine via Sodium Symport, periplasmatic
   L-leucine [periplasm] + Sodium [periplasm] -> L-leucine [cytosol] + Sodium [cytosol]

191. L-lysine diffusion extracellular to periplasm
   L-lysine [extracellular space] <-> L-lysine [periplasm]

192. L-lysine transport out via proton antiport (cytoplasm to extracellular), periplasmatic
   H+ [periplasm] + L-lysine [cytosol] -> H+ [cytosol] + L-lysine [periplasm]

193. Maltohexaose diffusion extracellular to periplasm
   Maltohexaose [extracellular space] <-> Maltohexaose [periplasm]

194. maltohexaose transport via ABC system, periplasmatic
   ATP [cytosol] + H2O [cytosol] + Maltohexaose [periplasm] -> ADP [cytosol] + H+ [cytosol] + Maltohexaose [cytosol] + phosphate [cytosol]

195. maltotriose diffusion extracellular to periplasm
   maltotriose [extracellular space] <-> maltotriose [periplasm]

196. Maltotriose transport via ABC system, periplasmatic, EC 3.6.3
   ATP [cytosol] + H2O [cytosol] + maltotriose [periplasm] -> ADP [cytosol] + H+ [cytosol] + maltotriose [cytosol] + phosphate [cytosol]

197. Maltose diffusion extracellular to periplasm
   Maltose [extracellular space] <-> Maltose [periplasm]

198. maltose transport via ABC system, periplasmatic, EC 3.6.3.19
   ATP [cytosol] + H2O [cytosol] + Maltose [periplasm] -> ADP [cytosol] + H+ [cytosol] + Maltose [cytosol] + phosphate [cytosol]

199. maltose transport via PEP:Pyr PTS, periplasmatic
   Maltose [periplasm] + Phosphoenolpyruvate [cytosol] -> Maltose 6-phosphate [cytosol] + Pyruvate [cytosol]

200. (S)-malate(2-) diffusion extracellular to periplasm
   L-malate [extracellular space] <-> L-malate [periplasm]

201. Malate transport via proton symport (2 H), periplasmatic
   2 H+ [periplasm] + L-malate [periplasm] -> 2 H+ [cytosol] + L-malate [cytosol]

202. L-malate reversible transport via proton symport, periplasmatic
   H+ [periplasm] + L-malate [periplasm] <-> H+ [cytosol] + L-malate [cytosol]

203. D-Mannose diffusion extracellular to periplasm
   D-Mannose [extracellular space] <-> D-Mannose [periplasm]

204. D-mannose transport via PEP:Pyr PTS, periplasmatic
   D-Mannose [periplasm] + Phosphoenolpyruvate [cytosol] -> D-Mannose 6-phosphate [cytosol] + Pyruvate [cytosol]

205. methanol diffusion extracellular to periplasm
   methanol [extracellular space] <-> methanol [periplasm]

206. Methanol Diffusion, periplasmatic
   methanol [periplasm] <-> methanol [cytosol]

207. L-methionyl-L-alanine diffusion extracellular to periplasm
   L-methionyl-L-alanine [extracellular space] <-> L-methionyl-L-alanine [periplasm]

208. L-methionyl-L-alanine transport via ABC system, periplasmatic
   ATP [cytosol] + H2O [cytosol] + L-methionyl-L-alanine [periplasm] -> ADP [cytosol] + H+ [cytosol] + L-methionyl-L-alanine [cytosol] + phosphate [cytosol]

209. L-methionine-R-sulfoxide diffusion extracellular to periplasm
   L-methionine-R-sulfoxide [extracellular space] <-> L-methionine-R-sulfoxide [periplasm]

210. L-methionine R-oxide transport via ABC system, periplasmatic
   ATP [cytosol] + H2O [cytosol] + L-methionine-R-sulfoxide [periplasm] -> ADP [cytosol] + H+ [cytosol] + L-methionine-R-sulfoxide [cytosol] + phosphate [cytosol]

211. L-Methionine Sulfoxide diffusion extracellular to periplasm
   L-Methionine Sulfoxide [extracellular space] <-> L-Methionine Sulfoxide [periplasm]

212. L-methionine S-oxide transport via ABC system, periplasmatic
   ATP [cytosol] + H2O [cytosol] + L-Methionine Sulfoxide [periplasm] -> ADP [cytosol] + H+ [cytosol] + L-Methionine Sulfoxide [cytosol] + phosphate [cytosol]

213. D-Methionine diffusion extracellular to periplasm
   D-Methionine [extracellular space] <-> D-Methionine [periplasm]

214. D-methionine transport via ABC system, periplasmatic
   ATP [cytosol] + H2O [cytosol] + D-Methionine [periplasm] -> ADP [cytosol] + H+ [cytosol] + D-Methionine [cytosol] + phosphate [cytosol]

215. L-methionine diffusion extracellular to periplasm
   L-methionine [extracellular space] <-> L-methionine [periplasm]

216. L-methionine transport via ABC system, periplasmatic
   ATP [cytosol] + H2O [cytosol] + L-methionine [periplasm] -> ADP [cytosol] + H+ [cytosol] + L-methionine [cytosol] + phosphate [cytosol]

217. magnesium diffusion extracellular to periplasm
   magnesium [extracellular space] <-> magnesium [periplasm]

218. magnesium transport via ABC system, periplasmatic
   ATP [cytosol] + H2O [cytosol] + magnesium [periplasm] -> ADP [cytosol] + H+ [cytosol] + magnesium [cytosol] + phosphate [cytosol]

219. magnesium transport in/out via permease (no H+), periplasmatic
   magnesium [cytosol] <-> magnesium [periplasm]

220. Menaquinone Secretion/ Uptake (Menaquinone 8), periplasmatic
   Menaquinone 8 [cytosol] <-> Menaquinone 8 [periplasm]

221. Menaquinone 8 diffusion extracellular to periplasm
   Menaquinone 8 [extracellular space] <-> Menaquinone 8 [periplasm]

222. Mn2+ diffusion extracellular to periplasm
   Mn2+ [extracellular space] <-> Mn2+ [periplasm]

223. manganese transport in via proton symport, periplasmatic
   H+ [periplasm] + Mn2+ [periplasm] -> H+ [cytosol] + Mn2+ [cytosol]

224. D-Mannitol diffusion extracellular to periplasm
   D-Mannitol [extracellular space] <-> D-Mannitol [periplasm]

225. mannitol transport via PEP:Pyr PTS, periplasmatic
   D-Mannitol [periplasm] + Phosphoenolpyruvate [cytosol] -> D-Mannitol 1-phosphate [cytosol] + Pyruvate [cytosol]

226. 3-(n-Morpholino)Propanesulfonic Acid diffusion extracellular to periplasm
   3-(n-Morpholino)Propanesulfonic Acid [extracellular space] <-> 3-(n-Morpholino)Propanesulfonic Acid [periplasm]

227. MOPS transport via ABC system, periplasmatic
   ATP [cytosol] + H2O [cytosol] + 3-(n-Morpholino)Propanesulfonic Acid [periplasm] -> ADP [cytosol] + H+ [cytosol] + 3-(n-Morpholino)Propanesulfonic Acid [cytosol] + phosphate [cytosol]

228. methanesulfonate diffusion extracellular to periplasm
   methanesulfonate [extracellular space] <-> methanesulfonate [periplasm]

229. methanesulfonate transport via ABC system (periplasm), periplasmatic
   ATP [cytosol] + H2O [cytosol] + methanesulfonate [periplasm] -> ADP [cytosol] + H+ [cytosol] + methanesulfonate [cytosol] + phosphate [cytosol]

230. Sodium diffusion extracellular to periplasm
   Sodium [extracellular space] <-> Sodium [periplasm]

231. Nicotinate diffusion extracellular to periplasm
   Nicotinate [extracellular space] <-> Nicotinate [periplasm]

232. Uptake of Nicotinic Acid , periplasmatic
   Nicotinate [periplasm] -> Nicotinate [cytosol]

233. Nitrosochloramphenicol diffusion extracellular to periplasm
   Nitrosochloramphenicol [extracellular space] <-> Nitrosochloramphenicol [periplasm]

234. Nitrosochloramphenicol transport, reversible, hypothetical reaction, periplasmatic
   Nitrosochloramphenicol [periplasm] <-> Nitrosochloramphenicol [cytosol]

235. Transport of Ammonium ion, periplasmatic
   Ammonium [periplasm] <-> Ammonium [cytosol]

236. Ammonium diffusion extracellular to periplasm
   Ammonium [extracellular space] <-> Ammonium [periplasm]

237. NMN diffusion extracellular to periplasm
   NMN [extracellular space] <-> NMN [periplasm]

238. NMN permease, periplasmatic
   NMN [periplasm] -> NMN [cytosol]

239. Nitrite diffusion extracellular to periplasm
   Nitrite [extracellular space] <-> Nitrite [periplasm]

240. Nitrate diffusion extracellular to periplasm
   Nitrate [extracellular space] <-> Nitrate [periplasm]

241. nitrate transport via ABC system, periplasmatic, EC 3.6.3.26
   ATP [cytosol] + H2O [cytosol] + Nitrate [periplasm] -> ADP [cytosol] + H+ [cytosol] + Nitrate [cytosol] + phosphate [cytosol]

242. nitrate transport in via proton symport, periplasmatic
   H+ [periplasm] + Nitrate [periplasm] -> H+ [cytosol] + Nitrate [cytosol]

243. nitrate transport in via nitrite antiport, periplasmatic
   Nitrite [cytosol] + Nitrate [periplasm] -> Nitrite [periplasm] + Nitrate [cytosol]

244. Nitrazepam, Benzalin, Neozepam diffusion extracellular to periplasm
   Nitrazepam, Benzalin, Neozepam [extracellular space] <-> Nitrazepam, Benzalin, Neozepam [periplasm]

245. Nitrazepam transport, reversible, hypothetical reaction, periplasmatic
   Nitrazepam, Benzalin, Neozepam [periplasm] <-> Nitrazepam, Benzalin, Neozepam [cytosol]

246. O2 transport in via diffusion, periplasmatic
   O2 [periplasm] -> O2 [cytosol]

247. O2 diffusion extracellular to periplasm
   O2 [extracellular space] <-> O2 [periplasm]

248. octadecanoate (n-C18:0) diffusion extracellular to periplasm
   octadecanoate (n-C18:0) [extracellular space] <-> octadecanoate (n-C18:0) [periplasm]

249. Octadecanoate transport via proton symport, periplasmatic
   H+ [periplasm] + octadecanoate (n-C18:0) [periplasm] -> H+ [cytosol] + octadecanoate (n-C18:0) [cytosol]

250. Oxalate secretion by diffusion, periplasmatic
   oxalate(2-) [cytosol] -> oxalate(2-) [periplasm]

251. oxalate(2-) diffusion extracellular to periplasm
   oxalate(2-) [extracellular space] <-> oxalate(2-) [periplasm]

252. phenylacetate diffusion extracellular to periplasm
   phenylacetate [extracellular space] <-> phenylacetate [periplasm]

253. phenylacetate transport in via proton symporter, periplasmatic
   H+ [periplasm] + phenylacetate [periplasm] <-> H+ [cytosol] + phenylacetate [cytosol]

254. Lead diffusion extracellular to periplasm
   Lead [extracellular space] <-> Lead [periplasm]

255. Lead (Pb+2) ABC transporter, periplasmatic
   ATP [cytosol] + H2O [cytosol] + Lead [cytosol] -> ADP [cytosol] + H+ [cytosol] + Lead [periplasm] + phosphate [cytosol]

256. Protoheme diffusion extracellular to periplasm
   Protoheme [extracellular space] <-> Protoheme [periplasm]

257. Heme transport via ABC system, periplasmatic
   ATP [cytosol] + H2O [cytosol] + Protoheme [periplasm] -> ADP [cytosol] + H+ [cytosol] + Protoheme [cytosol] + phosphate [cytosol]

258. L-phenylalanine diffusion extracellular to periplasm
   L-phenylalanine [extracellular space] <-> L-phenylalanine [periplasm]

259. L-phenylalanine transport via proton symport, periplasmatic
   H+ [periplasm] + L-phenylalanine [periplasm] -> H+ [cytosol] + L-phenylalanine [cytosol]

260. Transport of L-Phenylalanine  via Diffusion, periplasmatic
   L-phenylalanine [periplasm] <-> L-phenylalanine [cytosol]

261. keto-phenylpyruvate diffusion extracellular to periplasm
   keto-phenylpyruvate [extracellular space] <-> keto-phenylpyruvate [periplasm]

262. Phenylpyruvate transport in via proton symport reversible, periplasmatic
   H+ [periplasm] + keto-phenylpyruvate [periplasm] <-> H+ [cytosol] + keto-phenylpyruvate [cytosol]

263. Pimelate diffusion extracellular to periplasm
   Pimelate [extracellular space] <-> Pimelate [periplasm]

264. pimelate transport via diffusion, reversible, periplasmatic
   Pimelate [periplasm] <-> Pimelate [cytosol]

265. phosphate transport via ABC system, periplasmatic
   ATP [cytosol] + H2O [cytosol] + phosphate [periplasm] -> ADP [cytosol] + H+ [cytosol] + 2 phosphate [cytosol]

266. PIt6b irreversible, periplasmatic
   H+ [periplasm] + phosphate [periplasm] -> H+ [cytosol] + phosphate [cytosol]

267. PIt7ir, periplasmatic
   3 Sodium [periplasm] + phosphate [periplasm] -> 3 Sodium [cytosol] + phosphate [cytosol]

268. hydrogenphosphate diffusion extracellular to periplasm
   phosphate [extracellular space] <-> phosphate [periplasm]

269. (R)-Pantothenate diffusion extracellular to periplasm
   (R)-Pantothenate [extracellular space] <-> (R)-Pantothenate [periplasm]

270. Pantothenate sodium symporter, periplasmatic
   Sodium [periplasm] + (R)-Pantothenate [periplasm] -> Sodium [cytosol] + (R)-Pantothenate [cytosol]

271. Diphosphate export via proton symport, periplasmatic
   H+ [cytosol] + Diphosphate [cytosol] -> H+ [periplasm] + Diphosphate [periplasm]

272. Diphosphate diffusion extracellular to periplasm
   Diphosphate [extracellular space] <-> Diphosphate [periplasm]

273. L-proline diffusion extracellular to periplasm
   L-proline [extracellular space] <-> L-proline [periplasm]

274. Transport of Proline via Pat4, periplasmatic
   L-proline [periplasm] <-> L-proline [cytosol]

275. L-proline transport via ABC system, periplasmatic
   ATP [cytosol] + H2O [cytosol] + L-proline [periplasm] -> ADP [cytosol] + H+ [cytosol] + phosphate [cytosol] + L-proline [cytosol]

276. L proline transport in via proton symport, periplasmatic
   H+ [periplasm] + L-proline [periplasm] -> H+ [cytosol] + L-proline [cytosol]

277. Na+/Proline-L Symporter, periplasmatic
   Sodium [periplasm] + L-proline [periplasm] -> Sodium [cytosol] + L-proline [cytosol]

278. Putrescine diffusion extracellular to periplasm
   Putrescine [extracellular space] <-> Putrescine [periplasm]

279. putrescine transport in via proton symport, periplasmatic
   H+ [periplasm] + Putrescine [periplasm] <-> H+ [cytosol] + Putrescine [cytosol]

280. Salicin diffusion extracellular to periplasm
   Salicin [extracellular space] <-> Salicin [periplasm]

281. salicin transport via PEP:Pyr PTS, periplasmatic
   Phosphoenolpyruvate [cytosol] + Salicin [periplasm] -> Pyruvate [cytosol] + Salicin 6-phosphate [cytosol]

282. D-glucitol diffusion extracellular to periplasm
   D-glucitol [extracellular space] <-> D-glucitol [periplasm]

283. D sorbitol transport via PEPPyr PTS, periplasmatic
   Phosphoenolpyruvate [cytosol] + D-glucitol [periplasm] -> Pyruvate [cytosol] + D-Sorbitol 6-phosphate [cytosol]

284. D-serine diffusion extracellular to periplasm
   D-serine [extracellular space] <-> D-serine [periplasm]

285. d_Serine transport via proton symport, periplasmatic
   H+ [periplasm] + D-serine [periplasm] <-> H+ [cytosol] + D-serine [cytosol]

286. L-serine diffusion extracellular to periplasm
   L-serine [extracellular space] <-> L-serine [periplasm]

287. L-serine reversible transport via proton symport, periplasmatic
   H+ [periplasm] + L-serine [periplasm] <-> H+ [cytosol] + L-serine [cytosol]

288. sulfate diffusion extracellular to periplasm
   sulfate [extracellular space] <-> sulfate [periplasm]

289. sulfate transport in via proton symport, periplasmatic
   H+ [periplasm] + sulfate [periplasm] <-> H+ [cytosol] + sulfate [cytosol]

290. sulfate transport via ABC system, periplasmatic, EC 3.6.3.25
   ATP [cytosol] + H2O [cytosol] + sulfate [periplasm] -> ADP [cytosol] + H+ [cytosol] + phosphate [cytosol] + sulfate [cytosol]

291. Spermidine diffusion extracellular to periplasm
   Spermidine [extracellular space] <-> Spermidine [periplasm]

292. spermidine transport via ABC system, periplasmatic, EC 3.6.3.31
   ATP [cytosol] + H2O [cytosol] + Spermidine [periplasm] -> ADP [cytosol] + H+ [cytosol] + phosphate [cytosol] + Spermidine [cytosol]

293. Succinate diffusion extracellular to periplasm
   Succinate [extracellular space] <-> Succinate [periplasm]

294. succinate transport via proton symport (2 H), periplasmatic
   2 H+ [periplasm] + Succinate [periplasm] -> 2 H+ [cytosol] + Succinate [cytosol]

295. Succinate transport via diffusion, periplasmatic
   Succinate [cytosol] <-> Succinate [periplasm]

296. Sucrose diffusion extracellular to periplasm
   Sucrose [extracellular space] <-> Sucrose [periplasm]

297. sucrose transport via PEP:Pyr PTS, periplasmatic
   Phosphoenolpyruvate [cytosol] + Sucrose [periplasm] -> Pyruvate [cytosol] + Sucrose 6-phosphate [cytosol]

298. sulfoacetate diffusion extracellular to periplasm
   sulfoacetate [extracellular space] <-> sulfoacetate [periplasm]

299. sulfoacetate transport via ABC system, periplasmatic
   ATP [cytosol] + H2O [cytosol] + sulfoacetate [periplasm] -> ADP [cytosol] + H+ [cytosol] + phosphate [cytosol] + sulfoacetate [cytosol]

300. Taurine diffusion extracellular to periplasm
   Taurine [extracellular space] <-> Taurine [periplasm]

301. taurine transport via ABC system, periplasmatic, EC 3.6.3.36
   ATP [cytosol] + H2O [cytosol] + Taurine [periplasm] -> ADP [cytosol] + H+ [cytosol] + phosphate [cytosol] + Taurine [cytosol]

302. Thiamin diffusion extracellular to periplasm
   Thiamin [extracellular space] <-> Thiamin [periplasm]

303. Thiamine Transport in via Proton Antiport, periplasmatic
   H+ [cytosol] + Thiamin [periplasm] <-> H+ [periplasm] + Thiamin [cytosol]

304. Trehalose diffusion extracellular to periplasm
   Trehalose [extracellular space] <-> Trehalose [periplasm]

305. trehalose transport via PEP:Pyr PTS, periplasmatic, EC 2.7.1.69
   Phosphoenolpyruvate [cytosol] + Trehalose [periplasm] -> Pyruvate [cytosol] + alpha,alpha-Trehalose 6-phosphate [cytosol]

306. L-tryptophan diffusion extracellular to periplasm
   L-tryptophan [extracellular space] <-> L-tryptophan [periplasm]

307. L-tryptophan reversible transport via proton symport, periplasmatic
   H+ [periplasm] + L-tryptophan [periplasm] <-> H+ [cytosol] + L-tryptophan [cytosol]

308. thiosulfate(2-) diffusion extracellular to periplasm
   thiosulfate(2-) [extracellular space] <-> thiosulfate(2-) [periplasm]

309. thiosulfate transport via ABC system, periplasmatic, EC 3.6.3.25
   ATP [cytosol] + H2O [cytosol] + thiosulfate(2-) [periplasm] -> ADP [cytosol] + H+ [cytosol] + phosphate [cytosol] + thiosulfate(2-) [cytosol]

310. tetradecanoate (n-C14:0) diffusion extracellular to periplasm
   tetradecanoate (n-C14:0) [extracellular space] <-> tetradecanoate (n-C14:0) [periplasm]

311. Tetradecanoate transport via proton symport, periplasmatic
   H+ [periplasm] + tetradecanoate (n-C14:0) [periplasm] -> H+ [cytosol] + tetradecanoate (n-C14:0) [cytosol]

312. L-tyrosine diffusion extracellular to periplasm
   L-tyrosine [extracellular space] <-> L-tyrosine [periplasm]

313. L-tyrosine reversible transport via proton symport, periplasmatic
   H+ [periplasm] + L-tyrosine [periplasm] <-> H+ [cytosol] + L-tyrosine [cytosol]

314. uracil diffusion extracellular to periplasm
   uracil [extracellular space] <-> uracil [periplasm]

315. uracil transport in via proton symport, periplasmatic
   H+ [periplasm] + uracil [periplasm] -> H+ [cytosol] + uracil [cytosol]

316. L-valine diffusion extracellular to periplasm
   L-valine [extracellular space] <-> L-valine [periplasm]

317. L-valine reversible transport via proton symport, periplasmatic
   H+ [periplasm] + L-valine [periplasm] <-> H+ [cytosol] + L-valine [cytosol]

318. L-Valine Transport in via Sodium Symport, periplasmatic
   Sodium [periplasm] + L-valine [periplasm] -> Sodium [cytosol] + L-valine [cytosol]

319. Xanthine diffusion extracellular to periplasm
   Xanthine [extracellular space] <-> Xanthine [periplasm]

320. xanthine transport in via proton symport, periplasmatic
   H+ [periplasm] + Xanthine [periplasm] -> H+ [cytosol] + Xanthine [cytosol]

Subsystem: Transport, periplasmatic